Path2Models BMID000000142487: Reactions with no subsystem (part 5 of 6)
Organism: Escherichia coli (strain ATCC 55124 / KO11)
899 reactions and 721 genes.

619. MNXR62270_i, EC 2.4.1.227
   H(+) + N-acetylglucosamine--N-acetylmuramyl-(pentapeptide) pyrophosphoryl-decaprenol + UDP <=> N-acetylmuramoyl-pentapeptide-diphospho-decaprenol + UDP-N-acetyl-alpha-D-glucosamine(2-)  (intracellular)
   Genes: MetaCyc_GI1Q_3899_MONOMER

620. MNXR61617_i, EC 2.7.8.6
   UMP(2-) + α-D-galactosyl-diphosphoundecaprenol <=> ditrans,octacis-undecaprenyl phosphate + UDP-alpha-D-galactose  (intracellular)
   Genes: MetaCyc_GI1Q_1783_MONOMER

621. MNXR63879_i, EC 2.4.1.44
   H(+) + UDP + galactosyl-glucosyl-(heptosyl)3-Kdo2-lipid A-bisphosphate <=> UDP-alpha-D-galactose + glucosyl-(heptosyl)3-Kdo2-lipid A-bisphosphate  (intracellular)
   Genes: MetaCyc_GI1Q_95_MONOMER

622. MNXR37957_i, EC 2.7.1.-
   H(+) + ADP + glucosyl-(heptosyl)3-Kdo2-lipid A-bisphosphate <=> ATP + glucosyl-(heptosyl)3-Kdo2-lipid A-phosphate  (intracellular)
   Genes: MetaCyc_GI1Q_97_MONOMER

623. MNXR37956_i, EC 2.4.-.-
   H(+) + ADP + glucosyl-(heptosyl)3-Kdo2-lipid A-phosphate <=> ADP-L-glycero-beta-D-manno-heptose + glucosyl-(heptosyl)2-Kdo2-lipid A-phosphate  (intracellular)
   Genes: MetaCyc_GI1Q_92_MONOMER

624. MNXR37955_i, EC 2.7.1.-
   H(+) + ADP + glucosyl-(heptosyl)2-Kdo2-lipid A-phosphate <=> ATP + glucosyl-(heptosyl)2-Kdo2-lipid A  (intracellular)
   Genes: MetaCyc_GI1Q_94_MONOMER

625. MNXR63878_i, EC 2.4.1.-
   H(+) + UDP + glucosyl-(heptosyl)2-Kdo2-lipid A <=> UDP-D-glucose(2-) + (heptosyl)2-Kdo2-lipid A  (intracellular)
   Genes: MetaCyc_GI1Q_93_MONOMER

626. MNXR37951_i, EC 2.-.-.-
   H(+) + ADP + (heptosyl)2-Kdo2-lipid A <=> ADP-L-glycero-beta-D-manno-heptose + heptosyl-Kdo2-lipid A  (intracellular)
   Genes: MetaCyc_GI1Q_102_MONOMER

627. MNXR24189_i
   H(+) + heptosyl-Kdo2-lipid IVA + ADP <=> (KDO)2-lipid IVA + ADP-L-glycero-beta-D-manno-heptose  (intracellular)
   Genes: MetaCyc_GI1Q_101_MONOMER

628. MNXR37953_i, EC 2.4.-.-
   2 H(+) + ADP-L-glycero-beta-D-manno-heptose + Kdo2-lipid A(6-) <=> ADP + heptosyl-Kdo2-lipid A  (intracellular)
   Genes: MetaCyc_GI1Q_101_MONOMER

629. MNXR37961_i, EC 2.4.-.-
   H(+) + ADP + lipid A-core <=> ADP-L-glycero-beta-D-manno-heptose + galactosyl-(glucosyl)3-(heptosyl)3-Kdo2-lipid A-bisphosphate  (intracellular)

630. MNXR63881_i, EC 2.4.1.58
   H(+) + UDP + galactosyl-(glucosyl)3-(heptosyl)3-Kdo2-lipid A-bisphosphate <=> UDP-D-glucose(2-) + galactosyl-(glucosyl)2-(heptosyl)3-Kdo2-lipid A-bisphosphate  (intracellular)
   Genes: MetaCyc_GI1Q_96_MONOMER or MetaCyc_GI1Q_98_MONOMER

631. MNXR63880_i, EC 2.4.1.73
   H(+) + UDP + galactosyl-(glucosyl)2-(heptosyl)3-Kdo2-lipid A-bisphosphate <=> UDP-D-glucose(2-) + galactosyl-glucosyl-(heptosyl)3-Kdo2-lipid A-bisphosphate  (intracellular)
   Genes: MetaCyc_GI1Q_95_MONOMER

632. MNXR61586_i, EC 2.4.1.58
   UDP + D-glucosyllipopolysaccharide <=> a lipopolysaccharide + UDP-D-glucose(2-)  (intracellular)
   Genes: MetaCyc_GI1Q_96_MONOMER or MetaCyc_GI1Q_98_MONOMER

633. MNXR61581_i, EC 2.4.1.44
   H(+) + UDP + a D-galactosyl-lipopolysaccharide <=> a lipopolysaccharide + UDP-alpha-D-galactose  (intracellular)
   Genes: MetaCyc_GI1Q_95_MONOMER

634. MNXR63367_i, EC 2.4.1.11
   a glucosylated glycogenin + UDP <=> a glucosylated glycogenin + UDP-D-glucose(2-)  (intracellular)
   Genes: MetaCyc_GI1Q_314_MONOMER

635. MNXR61899_i, EC 2.4.1.12
   cellulose + UDP <=> cellulose + UDP-D-glucose(2-)  (intracellular)
   Genes: MetaCyc_GI1Q_208_MONOMER or MetaCyc_GI1Q_209_MONOMER

636. MNXR61898_i, EC 2.4.1.29
   GDP(2-) + a 1,4-β-D-glucan <=> cellulose + GDP-D-glucose  (intracellular)
   Genes: MetaCyc_GI1Q_208_MONOMER or MetaCyc_GI1Q_209_MONOMER

637. MNXR49662_i, EC 3.2.1.4
   cellodextrin <=> cellulose + H2O  (intracellular)
   Genes: MetaCyc_GI1Q_67_MONOMER or MetaCyc_GI1Q_655_MONOMER or MetaCyc_GI1Q_845_MONOMER or MetaCyc_GI1Q_1075_MONOMER or MetaCyc_GI1Q_1656_MONOMER or MetaCyc_GI1Q_2083_MONOMER or MetaCyc_GI1Q_2327_MONOMER or MetaCyc_GI1Q_2580_MONOMER or MetaCyc_GI1Q_2775_MONOMER or MetaCyc_GI1Q_3064_MONOMER or MetaCyc_GI1Q_3205_MONOMER or MetaCyc_GI1Q_3564_MONOMER or MetaCyc_GI1Q_4283_MONOMER or MetaCyc_GI1Q_4579_MONOMER or MetaCyc_GI1Q_4738_MONOMER or MetaCyc_GI1Q_4740_MONOMER or MetaCyc_GI1Q_210_MONOMER or MetaCyc_GI1Q_4553_MONOMER

638. UDP-N-acetyl-D-mannosamine:N-acetyl-beta-D-glucosaminyldiphosphoundecaprenol beta-1,4-N-acetylmannosaminyltransferase, EC 2.4.1.187
   H(+) + UDP + N-acetyl-beta-D-mannosaminyl-(1->4)-N-acetyl-D-glucosaminyl undecaprenyl diphosphate <=> N-acetyl-D-glucosaminyldiphospho-ditrans,octacis-undecaprenol + UDP-N-acetyl-alpha-D-mannosamine  (intracellular)
   Genes: MetaCyc_GI1Q_4665_MONOMER

639. MNXR23091_i, EC 1.2.1.-
   2 H2O + L-1-piperideine-6-carboxylate + NAD(+) <=> H(+) + NADH(2-) + L-2-aminoadipate  (intracellular)

640. MNXR37188_i, EC 1.1.1.57
   H(+) + NADH(2-) + keto-D-fructuronate <=> D-mannonate + NAD(+)  (intracellular)
   Genes: MetaCyc_GI1Q_4070_MONOMER

641. MNXR4977_i, EC 1.1.1.58
   H(+) + NADH(2-) + D-tagaturonate <=> D-altronate + NAD(+)  (intracellular)
   Genes: MetaCyc_GI1Q_2339_MONOMER

642. MNXR22914_i, EC 1.1.1.1
   H(+) + NADH(2-) + 3-methylthiopropanal <=> 3-methylthiopropanol + NAD(+)  (intracellular)
   Genes: MetaCyc_GI1Q_809_MONOMER or MetaCyc_GI1Q_1214_MONOMER or MetaCyc_GI1Q_2041_MONOMER or MetaCyc_GI1Q_2043_MONOMER or MetaCyc_GI1Q_2386_MONOMER or MetaCyc_GI1Q_2414_MONOMER or MetaCyc_GI1Q_2583_MONOMER or MetaCyc_GI1Q_3582_MONOMER or MetaCyc_GI1Q_4125_MONOMER or MetaCyc_GI1Q_4353_MONOMER

643. MNXR22552_i, EC 1.1.1.-
   NADH(2-) + CO(2) + D-ribulose 5-phosphate(2-) <=> 6-phosphonatooxy-D-gluconate + NAD(+)  (intracellular)

644. Secondary_alcohol:NAD+ oxidoreductase, EC 1.1.1.1, 1.1.1.-
   H(+) + NADH(2-) + ketone <=> a secondary alcohol + NAD(+)  (intracellular)
   Genes: MetaCyc_GI1Q_809_MONOMER or MetaCyc_GI1Q_1214_MONOMER or MetaCyc_GI1Q_2041_MONOMER or MetaCyc_GI1Q_2043_MONOMER or MetaCyc_GI1Q_2386_MONOMER or MetaCyc_GI1Q_2414_MONOMER or MetaCyc_GI1Q_2583_MONOMER or MetaCyc_GI1Q_3582_MONOMER or MetaCyc_GI1Q_4125_MONOMER or MetaCyc_GI1Q_4353_MONOMER

645. MNXR21100_i, EC 1.1.1.1
   H(+) + NADH(2-) + 3-methoxy-4-hydroxyphenylglycolaldehyde <=> 3-methoxy-4-hydroxyphenylglycol + NAD(+)  (intracellular)
   Genes: MetaCyc_GI1Q_809_MONOMER or MetaCyc_GI1Q_1214_MONOMER or MetaCyc_GI1Q_2041_MONOMER or MetaCyc_GI1Q_2043_MONOMER or MetaCyc_GI1Q_2386_MONOMER or MetaCyc_GI1Q_2414_MONOMER or MetaCyc_GI1Q_2583_MONOMER or MetaCyc_GI1Q_3582_MONOMER or MetaCyc_GI1Q_4125_MONOMER or MetaCyc_GI1Q_4353_MONOMER

646. RXN66-478
   phytol + NAD(+) <=> phytenal: C20H38O + NADH(2-) + H(+)  (intracellular)
   Genes: MetaCyc_GI1Q_809_MONOMER or MetaCyc_GI1Q_1214_MONOMER or MetaCyc_GI1Q_2041_MONOMER or MetaCyc_GI1Q_2043_MONOMER or MetaCyc_GI1Q_2386_MONOMER or MetaCyc_GI1Q_2414_MONOMER or MetaCyc_GI1Q_2583_MONOMER or MetaCyc_GI1Q_3582_MONOMER or MetaCyc_GI1Q_4125_MONOMER or MetaCyc_GI1Q_4353_MONOMER

647. 3-Methylbutanol:NAD(P) oxidoreductase, EC 1.1.1.1, 1.1.1.265
   H(+) + NADH(2-) + 3-methylbutanal <=> isoamylol + NAD(+)  (intracellular)
   Genes: MetaCyc_GI1Q_809_MONOMER or MetaCyc_GI1Q_1214_MONOMER or MetaCyc_GI1Q_2041_MONOMER or MetaCyc_GI1Q_2043_MONOMER or MetaCyc_GI1Q_2386_MONOMER or MetaCyc_GI1Q_2414_MONOMER or MetaCyc_GI1Q_2583_MONOMER or MetaCyc_GI1Q_3582_MONOMER or MetaCyc_GI1Q_4125_MONOMER or MetaCyc_GI1Q_4353_MONOMER

648. MNXR22689_i, EC 1.1.1.1
   H(+) + NADH(2-) + 3-indoleglycolaldehyde <=> NAD(+) + indole-3-glycol  (intracellular)
   Genes: MetaCyc_GI1Q_809_MONOMER or MetaCyc_GI1Q_1214_MONOMER or MetaCyc_GI1Q_2041_MONOMER or MetaCyc_GI1Q_2043_MONOMER or MetaCyc_GI1Q_2386_MONOMER or MetaCyc_GI1Q_2414_MONOMER or MetaCyc_GI1Q_2583_MONOMER or MetaCyc_GI1Q_3582_MONOMER or MetaCyc_GI1Q_4125_MONOMER or MetaCyc_GI1Q_4353_MONOMER

649. MNXR22908_i, EC 1.1.1.1
   H(+) + NADH(2-) + 2-methylbutanal <=> 2-methylbutan-1-ol + NAD(+)  (intracellular)
   Genes: MetaCyc_GI1Q_809_MONOMER or MetaCyc_GI1Q_1214_MONOMER or MetaCyc_GI1Q_2041_MONOMER or MetaCyc_GI1Q_2043_MONOMER or MetaCyc_GI1Q_2386_MONOMER or MetaCyc_GI1Q_2414_MONOMER or MetaCyc_GI1Q_2583_MONOMER or MetaCyc_GI1Q_3582_MONOMER or MetaCyc_GI1Q_4125_MONOMER or MetaCyc_GI1Q_4353_MONOMER

650. RXN0-7024
   (-)-ureidoglycolate + NAD(+) <=> oxalurate + NADH(2-) + H(+)  (intracellular)
   Genes: MetaCyc_GI1Q_3395_MONOMER

651. MNXR21032_i, EC 1.1.1.1
   H(+) + NADH(2-) + (5-hydroxyindol-3-yl)acetaldehyde <=> NAD(+) + 5-hydroxytryptophol  (intracellular)
   Genes: MetaCyc_GI1Q_809_MONOMER or MetaCyc_GI1Q_1214_MONOMER or MetaCyc_GI1Q_2041_MONOMER or MetaCyc_GI1Q_2043_MONOMER or MetaCyc_GI1Q_2386_MONOMER or MetaCyc_GI1Q_2414_MONOMER or MetaCyc_GI1Q_2583_MONOMER or MetaCyc_GI1Q_3582_MONOMER or MetaCyc_GI1Q_4125_MONOMER or MetaCyc_GI1Q_4353_MONOMER

652. RXN-13909
   q-10-formyldihydrofolate: C20H19N7O7 + NADH(2-) + H(+) <=> 10-formyltetrahydrofolate(2-) + NAD(+)  (intracellular)
   Genes: MetaCyc_GI1Q_3353_MONOMER

653. MNXR62026_i, EC 2.1.2.9
   (6S)-5,6,7,8-tetrahydrofolate + N-formylmethionyl-tRNA(fMet) <=> 10-formyltetrahydrofolate(2-) + L-methionyl-tRNA(fMet)  (intracellular)
   Genes: MetaCyc_GI1Q_446_MONOMER

654. MNXR62045_i, EC 1.6.5.3
   5 H(+) + NADH(2-) + L-glutamine residue <=> 4 H(+) + an ubiquinol + NAD(+)  (intracellular)
   Genes: MetaCyc_GI1Q_1069_MONOMER or MetaCyc_GI1Q_1071_MONOMER or MetaCyc_GI1Q_1273_MONOMER or MetaCyc_GI1Q_1275_MONOMER or MetaCyc_GI1Q_1512_MONOMER or MetaCyc_GI1Q_1514_MONOMER or MetaCyc_GI1Q_1520_MONOMER or MetaCyc_GI1Q_1521_MONOMER or MetaCyc_GI1Q_1522_MONOMER or MetaCyc_GI1Q_1523_MONOMER or MetaCyc_GI1Q_1524_MONOMER

655. MNXR63900_i, EC 1.1.5.3
   L-glutamine residue + sn-glycerol 3-phosphate(2-) <=> an ubiquinol + glycerone phosphate  (intracellular)
   Genes: MetaCyc_GI1Q_1551_MONOMER or MetaCyc_GI1Q_1553_MONOMER

656. MNXR63907_i, EC 1.10.3.10
   8 H(+) + 2 H2O + 2 L-glutamine residue <=> 8 H(+) + 2 an ubiquinol + dioxygen  (intracellular)
   Genes: MetaCyc_GI1Q_3480_MONOMER or MetaCyc_GI1Q_3482_MONOMER or MetaCyc_GI1Q_3483_MONOMER

657. MNXR63906_i, EC 1.10.3.-
   4 H(+) + 2 H2O + 2 L-glutamine residue <=> 4 H(+) + 2 an ubiquinol + dioxygen  (intracellular)
   Genes: MetaCyc_GI1Q_2901_MONOMER or MetaCyc_GI1Q_2902_MONOMER or MetaCyc_GI1Q_3203_MONOMER or MetaCyc_GI1Q_3204_MONOMER or MetaCyc_GI1Q_3480_MONOMER

658. MNXR62587_i, EC 1.10.3.10, 1.10.3.11
   5 H(+) + 2 H2O + 2 L-glutamine residue <=> 5 H(+) + 2 an ubiquinol + dioxygen  (intracellular)
   Genes: MetaCyc_GI1Q_2901_MONOMER or MetaCyc_GI1Q_2902_MONOMER or MetaCyc_GI1Q_3203_MONOMER or MetaCyc_GI1Q_3204_MONOMER or MetaCyc_GI1Q_3480_MONOMER

659. MNXR62271_i, EC 1.1.5.5
   ethanol + L-glutamine residue <=> an ubiquinol + acetaldehyde  (intracellular)
   Genes: MetaCyc_GI1Q_809_MONOMER or MetaCyc_GI1Q_1214_MONOMER or MetaCyc_GI1Q_2041_MONOMER or MetaCyc_GI1Q_2043_MONOMER or MetaCyc_GI1Q_2386_MONOMER or MetaCyc_GI1Q_2414_MONOMER or MetaCyc_GI1Q_2583_MONOMER or MetaCyc_GI1Q_3582_MONOMER or MetaCyc_GI1Q_4125_MONOMER or MetaCyc_GI1Q_4353_MONOMER

660. MNXR63940_i, EC 1.7.99.4
   nitrite + H2O + L-glutamine residue <=> an ubiquinol + nitrate  (intracellular)
   Genes: MetaCyc_GI1Q_2397_MONOMER or MetaCyc_GI1Q_2672_MONOMER or MetaCyc_GI1Q_2673_MONOMER or MetaCyc_GI1Q_2390_MONOMER or MetaCyc_GI1Q_2396_MONOMER or MetaCyc_GI1Q_2398_MONOMER or MetaCyc_GI1Q_2399_MONOMER or MetaCyc_GI1Q_2670_MONOMER or MetaCyc_GI1Q_2671_MONOMER or MetaCyc_GI1Q_4558_MONOMER

661. MNXR62049_i, EC 1.9.6.1
   nitrite + ferricytochrome <=> nitrate + ferrocytochrome  (intracellular)
   Genes: MetaCyc_GI1Q_2397_MONOMER or MetaCyc_GI1Q_2672_MONOMER or MetaCyc_GI1Q_2673_MONOMER

662. MNXR1047_i, EC 1.11.1.6
   2 H2O + acetaldehyde <=> hydrogen peroxide + ethanol  (intracellular)
   Genes: MetaCyc_GI1Q_4464_MONOMER or MetaCyc_GI1Q_2085_MONOMER

663. MNXR23435_i, EC 3.1.3.1
   ethanol + phosphate <=> ethyl phosphate(2-) + H2O  (intracellular)
   Genes: MetaCyc_GI1Q_3531_MONOMER

664. MNXR24377_i, EC 1.14.11.33
   CO(2) + adenine + succinate(2-) + acetaldehyde <=> 1-ethyladenine + 2-oxoglutarate + dioxygen  (intracellular)
   Genes: MetaCyc_GI1Q_1576_MONOMER

665. MNXR22082_i, EC 1.14.11.33
   H(+) + CO(2) + a nucleobase within DNA + succinate(2-) + formaldehyde <=> a methylated nucleobase within DNA + 2-oxoglutarate + dioxygen  (intracellular)
   Genes: MetaCyc_GI1Q_1576_MONOMER

666. MNXR24375_i, EC 1.14.11.33
   H(+) + CO(2) + adenine + succinate(2-) + formaldehyde <=> N1-methyladenine + 2-oxoglutarate + dioxygen  (intracellular)
   Genes: MetaCyc_GI1Q_1576_MONOMER

667. MNXR63548_i, EC 1.14.14.9
   H(+) + H2O + (3,4-dihydroxyphenyl)acetate + FAD <=> H(+) + FADH2 + dioxygen + 4-hydroxyphenylacetate  (intracellular)
   Genes: MetaCyc_GI1Q_4047_MONOMER

668. superoxide:superoxide oxidoreductase, EC 1.15.1.1
   2 H(+) + 2 superoxide <=> hydrogen peroxide + dioxygen  (intracellular)
   Genes: MetaCyc_GI1Q_2162_MONOMER

669. MNXR22261_i, EC 1.4.3.19
   H(+) + 2-iminoacetate + hydrogen peroxide <=> glycine + dioxygen  (intracellular)

670. MNXR63160_i, EC 3.4.11.2
   H2O + 4-hydroxy-2-nonenal-[Cys-Gly] conjugate <=> glycine + 4-hydroxy-2-nonenal-[L-Cys] conjugate  (intracellular)
   Genes: MetaCyc_GI1Q_2948_MONOMER

671. MNXR36124_i, EC 3.4.11.2
   S-alkyl-L-cysteine + glycine <=> a [Cys-Gly]-S-conjugate + H2O  (intracellular)
   Genes: MetaCyc_GI1Q_2948_MONOMER

672. MNXR26467_i, EC 1.7.3.3
   H(+) + urate + H2O + dioxygen <=> 5-hydroxyisouric acid + hydrogen peroxide  (intracellular)
   Genes: MetaCyc_GI1Q_3759_MONOMER

673. Phosphoenolpyruvate:glycerone phosphotransferase, EC 2.7.1.121
   pyruvate + glycerone phosphate <=> glycerone + phosphoenolpyruvate  (intracellular)
   Genes: MetaCyc_GI1Q_2704_MONOMER

674. MNXR61613_i, EC 2.7.3.9
   pyruvate + 3'-phospho-L-histidine <=> a [protein]-L-histidine + phosphoenolpyruvate  (intracellular)
   Genes: MetaCyc_GI1Q_1338_MONOMER or MetaCyc_GI1Q_1367_MONOMER or MetaCyc_GI1Q_4459_MONOMER

675. MNXR62005_i, EC 2.7.1.69
   3'-phospho-L-histidine + alpha-lactose <=> lactose 6-phosphate + a [protein]-L-histidine  (intracellular)
   Genes: MetaCyc_GI1Q_20_MONOMER or MetaCyc_GI1Q_590_MONOMER or MetaCyc_GI1Q_597_MONOMER or MetaCyc_GI1Q_808_MONOMER or MetaCyc_GI1Q_1076_MONOMER or MetaCyc_GI1Q_1088_MONOMER or MetaCyc_GI1Q_1326_MONOMER or MetaCyc_GI1Q_1621_MONOMER or MetaCyc_GI1Q_1695_MONOMER or MetaCyc_GI1Q_1997_MONOMER or MetaCyc_GI1Q_2079_MONOMER or MetaCyc_GI1Q_2080_MONOMER or MetaCyc_GI1Q_2199_MONOMER or MetaCyc_GI1Q_2324_MONOMER or MetaCyc_GI1Q_2781_MONOMER or MetaCyc_GI1Q_3255_MONOMER or MetaCyc_GI1Q_4150_MONOMER or MetaCyc_GI1Q_4454_MONOMER or MetaCyc_GI1Q_4457_MONOMER or MetaCyc_GI1Q_4552_MONOMER

676. MNXR61950_i, EC 2.7.1.69
   H2O + a [protein]-L-histidine + D-fructofuranose 1-phosphate(2-) <=> keto-D-fructose + 3'-phospho-L-histidine  (intracellular)
   Genes: MetaCyc_GI1Q_20_MONOMER or MetaCyc_GI1Q_590_MONOMER or MetaCyc_GI1Q_597_MONOMER or MetaCyc_GI1Q_808_MONOMER or MetaCyc_GI1Q_1076_MONOMER or MetaCyc_GI1Q_1088_MONOMER or MetaCyc_GI1Q_1326_MONOMER or MetaCyc_GI1Q_1621_MONOMER or MetaCyc_GI1Q_1695_MONOMER or MetaCyc_GI1Q_1997_MONOMER or MetaCyc_GI1Q_2079_MONOMER or MetaCyc_GI1Q_2080_MONOMER or MetaCyc_GI1Q_2199_MONOMER or MetaCyc_GI1Q_2324_MONOMER or MetaCyc_GI1Q_2781_MONOMER or MetaCyc_GI1Q_3255_MONOMER or MetaCyc_GI1Q_4150_MONOMER or MetaCyc_GI1Q_4454_MONOMER or MetaCyc_GI1Q_4457_MONOMER or MetaCyc_GI1Q_4552_MONOMER

677. MNXR61962_i, EC 5.3.1.5
   D-glucopyranose <=> keto-D-fructose  (intracellular)
   Genes: MetaCyc_GI1Q_162_MONOMER

678. MNXR61610_i, EC 2.7.1.69
   sucrose + 3'-phospho-L-histidine <=> a [protein]-L-histidine + sugar phosphate  (intracellular)
   Genes: MetaCyc_GI1Q_20_MONOMER or MetaCyc_GI1Q_590_MONOMER or MetaCyc_GI1Q_597_MONOMER or MetaCyc_GI1Q_808_MONOMER or MetaCyc_GI1Q_1076_MONOMER or MetaCyc_GI1Q_1088_MONOMER or MetaCyc_GI1Q_1326_MONOMER or MetaCyc_GI1Q_1621_MONOMER or MetaCyc_GI1Q_1695_MONOMER or MetaCyc_GI1Q_1997_MONOMER or MetaCyc_GI1Q_2079_MONOMER or MetaCyc_GI1Q_2080_MONOMER or MetaCyc_GI1Q_2199_MONOMER or MetaCyc_GI1Q_2324_MONOMER or MetaCyc_GI1Q_2781_MONOMER or MetaCyc_GI1Q_3255_MONOMER or MetaCyc_GI1Q_4150_MONOMER or MetaCyc_GI1Q_4454_MONOMER or MetaCyc_GI1Q_4457_MONOMER or MetaCyc_GI1Q_4552_MONOMER

679. MNXR55516_i, EC 1.1.5.3, 1.1.99.5
   Ubiquinone-8 + sn-glycerol 3-phosphate(2-) <=> ubiquinol-8 + glycerone phosphate  (intracellular)
   Genes: MetaCyc_GI1Q_1551_MONOMER or MetaCyc_GI1Q_1553_MONOMER or MetaCyc_GI1Q_320_MONOMER or MetaCyc_GI1Q_1552_MONOMER

680. MNXR49865_i, EC 1.1.5.3
   glycerone phosphate + an electron-transfer-related quinol <=> an electron-transfer-related quinone + sn-glycerol 3-phosphate(2-)  (intracellular)
   Genes: MetaCyc_GI1Q_1551_MONOMER or MetaCyc_GI1Q_1553_MONOMER or MetaCyc_GI1Q_320_MONOMER or MetaCyc_GI1Q_1552_MONOMER

681. MNXR49244_i, EC 1.1.5.-
   pyruvate + an electron-transfer-related quinol <=> an electron-transfer-related quinone + (R)-lactate  (intracellular)
   Genes: MetaCyc_GI1Q_1655_MONOMER

682. RXN-13805
   hexadecanedioyl-CoA: C37H60N7O19P3S + sn-glycerol 3-phosphate(2-) <=> CoA + 1-C16:0-DCA-2-LPA: C19H35O9P  (intracellular)
   Genes: MetaCyc_GI1Q_4362_MONOMER

683. MNXR62064_i, EC 2.7.8.20
   an MDO-6-(glycerophospho)-D-glucose + 1,2-diacyl-sn-glycerol <=> an MDO-O-glucose + sn-glycerol 3-phosphate(2-)  (intracellular)
   Genes: MetaCyc_GI1Q_4032_MONOMER

684. MNXR63856_i
   sn-glycerol 1-phosphate(2-) + a diacylglycerol prolipoprotein <=> a prolipoprotein + sn-glycerol 3-phosphate(2-)  (intracellular)
   Genes: MetaCyc_GI1Q_929_MONOMER

685. MNXR61799_i, EC 3.4.23.36
   a prolipoprotein + H2O <=> a cleaved lipoprotein signal peptide + lipoprotein  (intracellular)
   Genes: MetaCyc_GI1Q_3961_MONOMER

686. GTP 7,8-8,9-dihydrolase, EC 3.5.4.16
   H2O + GTP <=> H(+) + formate + 7,8-dihydroneopterin 3'-triphosphate(4-)  (intracellular)
   Genes: MetaCyc_GI1Q_1635_MONOMER

687. Formyl-L-methionyl peptide amidohydrolase, EC 3.5.1.88
   H2O + formyl-L-methionyl peptide <=> H(+) + formate + methionyl peptide  (intracellular)
   Genes: MetaCyc_GI1Q_447_MONOMER

688. Cyanate aminohydrolase, EC 4.2.1.104
   H(+) + 2 CO(2) + NH4(+) <=> 3 H(+) + isocyanic acid + bicarbonate  (intracellular)
   Genes: MetaCyc_GI1Q_3568_MONOMER

689. R03758, EC 1.1.1.103
   2 H(+) + L-2-amino-3-oxobutanoate <=> ammonioacetone + CO(2)  (intracellular)

690. MNXR24226_i
   H(+) + NH4(+) <=> NH4(+)  (intracellular)

691. 2,3-diaminopropanoate ammonia-lyase (adding water; pyruvate-forming), EC 4.3.1.15
   H(+) + 3-amino-L-alanine + H2O <=> 2 NH4(+) + pyruvate  (intracellular)
   Genes: MetaCyc_GI1Q_876_MONOMER

692. MNXR21397_i, EC 6.3.1.-
   H(+) + diphosphate(3-) + N-acetylmuramoyl-L-alanyl-D-isoglutaminyl-N-(β-D-asparaginyl)-L-lysyl-D-alanyl-D-alanine-diphosphoundecaprenyl-N-acetylglucosamine + AMP <=> N-acetylmuramoyl-L-alanyl-D-isoglutaminyl-N-(β-D-asparatyl)-L-lysyl-D-alanyl-D-alanine-diphosphoundecaprenyl-N-acetylglucosamine + NH4(+) + ATP  (intracellular)
   Genes: MetaCyc_GI1Q_3260_MONOMER

693. MNXR61854_i, EC 4.1.3.3
   pyruvate + N-acetyl-alpha-D-mannosamine <=> N-acetylneuraminate  (intracellular)
   Genes: MetaCyc_GI1Q_508_MONOMER

694. MNXR63715_i, EC 2.5.1.39
   4-hydroxybenzoate + all-trans-Heptaprenyl diphosphate <=> diphosphate(3-) + 3-heptaprenyl-4-hydroxybenzoate  (intracellular)
   Genes: MetaCyc_GI1Q_4363_MONOMER

695. MNXR56197_i, EC 2.5.1.39
   H(+) + diphosphate(3-) + 3-decaprenyl-4-hydroxybenzoate <=> 4-hydroxybenzoate + all-trans-decaprenyl diphosphate  (intracellular)
   Genes: MetaCyc_GI1Q_4363_MONOMER

696. MNXR21421_i, EC 2.5.1.39
   4-hydroxybenzoate + a polyisoprenyl diphosphate <=> diphosphate(3-) + a 4-hydroxy-3-polyprenylbenzoate  (intracellular)
   Genes: MetaCyc_GI1Q_4363_MONOMER

697. ATP:2,3-dihydroxybenzoate adenylyltransferase, EC 2.7.7.58
   H(+) + ATP + 2,3-dihydroxybenzoate <=> diphosphate(3-) + 2,3-dihydroxybenzoyl 5'-adenylate(1-)  (intracellular)
   Genes: MetaCyc_GI1Q_3335_MONOMER

698. MNXR21147_i
   AMP + 2,3-dihydroxybenzoate-VibB <=> 2,3-dihydroxybenzoyl 5'-adenylate(1-) + a VibB aryl-carrier protein  (intracellular)

699. MNXR21145_i
   2 H2O + dihydroxyphenyl-5-methyloxazoline-VibF + a VibB aryl-carrier protein <=> L-threonine zwitterion + 2,3-dihydroxybenzoate-VibB + a NRPS VibF  (intracellular)

700. MNXR21146_i
   bis(3-azaniumylpropyl)azanium + 2,3-dihydroxybenzoate-VibB <=> norspermidine-2,3-dihydroxybenzoate + H2O + a VibB aryl-carrier protein  (intracellular)

701. MNXR21148_i
   norspermidine-2,3-dihydroxybenzoate + dihydroxyphenyl-5-methyloxazoline-VibF <=> dihydroxyphenyl-5-methyloxazoline-norspermidine-2,3-dihydroxybenzoate + a NRPS VibF  (intracellular)

702. MNXR21149_i
   vibriobactin + a NRPS VibF <=> dihydroxyphenyl-5-methyloxazoline-norspermidine-2,3-dihydroxybenzoate + dihydroxyphenyl-5-methyloxazoline-VibF  (intracellular)

703. MNXR21892_i, EC 6.5.1.-
   diphosphate(3-) + AMP + a 2'-phospho-[ligated tRNA] <=> a 5' half-tRNA molecule with a 2',3' cyclic phosphate on its 3' end + ATP + a 3' half-tRNA molecule with a hydroxyl on its 5' end  (intracellular)
   Genes: MetaCyc_GI1Q_3282_MONOMER

704. MNXR24190_i, EC 6.5.1.-
   a 3' half-tRNA molecule with a hydroxyl on its 5' end <=> a ligated tRNA  (intracellular)
   Genes: MetaCyc_GI1Q_3844_MONOMER

705. MNXR61616_i, EC 2.7.7.61
   2 H(+) + a citrate lyase apo-[acyl-carrier protein] + 2'-(5''-triphosphoribosyl)-3'-dephospho-CoA <=> diphosphate(3-) + a citrate lyase holo-[acyl-carrier protein]  (intracellular)
   Genes: MetaCyc_GI1Q_3315_MONOMER

706. MNXR20224_i, EC 6.2.1.22
   acetate + ATP + a [citrate-lyase] (thiol form) <=> diphosphate(3-) + AMP + a [citrate-lyase] (acetyl form)  (intracellular)
   Genes: MetaCyc_GI1Q_3311_MONOMER

707. MNXR19391_i, EC 2.3.1.49
   S-acetylphosphopantotheine(2-) + a [citrate-lyase] (thiol form) <=> D-pantetheine 4'-phosphate + a [citrate-lyase] (acetyl form)  (intracellular)

708. MNXR20227_i, EC 3.1.2.16
   6 H2O + a [citrate-lyase] (acetyl form) <=> 6 acetate + a [citrate-lyase] (thiol form)  (intracellular)

709. MNXR61935_i, EC 3.1.1.6
   H2O + 13-sophorosyloxydocosanoate 6',6''-diacetate <=> H(+) + acetate + 13-[O(2')-β-D-glucopyranosyl-β-D-glucopyranosyloxy]docosanoate O(6'')-acetate  (intracellular)
   Genes: MetaCyc_GI1Q_3436_MONOMER

710. MNXR61934_i, EC 3.1.1.6
   H2O + 13-[O(2')-β-D-glucopyranosyl-β-D-glucopyranosyloxy]docosanoate O(6'')-acetate <=> H(+) + acetate + 13-[O(2')-β-D-glucopyranosyl-β-D-glucopyranosyloxy]docosanoate  (intracellular)
   Genes: MetaCyc_GI1Q_3436_MONOMER

711. RXN-13889
   a sophorosyloxyfatty acid 6',6''-diacetate: + H2O <=> a sophorosyloxyfatty acid O(6'')-acetate: + acetate + H(+)  (intracellular)
   Genes: MetaCyc_GI1Q_3436_MONOMER

712. RXN-13890
   a sophorosyloxyfatty acid O(6'')-acetate: + H2O <=> a sophorosyloxyfatty acid: + acetate + H(+)  (intracellular)
   Genes: MetaCyc_GI1Q_3436_MONOMER

713. MNXR20229_i, EC 2.8.3.10
   citrate + a [citrate-lyase] (acetyl form) <=> a [citrate-lyase] (citryl form) + acetate  (intracellular)
   Genes: MetaCyc_GI1Q_3312_MONOMER or MetaCyc_GI1Q_3314_MONOMER

714. MNXR20228_i, EC 4.1.3.34
   oxaloacetate + a [citrate-lyase] (acetyl form) <=> a [citrate-lyase] (citryl form)  (intracellular)
   Genes: MetaCyc_GI1Q_3312_MONOMER or MetaCyc_GI1Q_3313_MONOMER

715. MNXR24313_i, EC 3.1.26.12
   a polycistronic tRNA precursor <=> a tRNA precursor with a 5' extension and a short 3' extension + a polycistronic tRNA precursor  (intracellular)
   Genes: MetaCyc_GI1Q_219_MONOMER or MetaCyc_GI1Q_2166_MONOMER

716. MNXR24306_i, EC 3.1.26.12
   a polycistronic tRNA precursor <=> a polycistronic tRNA precursor + a tRNA precursor with a 5' extension and a long 3' trailer  (intracellular)
   Genes: MetaCyc_GI1Q_219_MONOMER or MetaCyc_GI1Q_2166_MONOMER

717. MNXR9881_i, EC 3.6.1.5
   2 H2O + CTP(3-) <=> H(+) + 2 H(+) + CMP + 2 phosphate  (intracellular)

718. ATP:3'-dephospho-CoA 5-triphosphoribosyltransferase, EC 2.7.8.25
   adenine + 2'-(5''-triphosphoribosyl)-3'-dephospho-CoA <=> ATP + 3'-dephospho-CoA(2-)  (intracellular)
   Genes: MetaCyc_GI1Q_3316_MONOMER

719. RXN-14029
   a purine 2'-deoxyribonucleoside: + phosphate <=> purine nucleobase + 2-deoxy-alpha-D-ribose 1-phosphate(2-)  (intracellular)
   Genes: MetaCyc_GI1Q_4005_MONOMER

720. MNXR37237_i, EC 2.4.2.1
   purine ribonucleoside + phosphate <=> alpha-D-ribose 1-phosphate(2-) + purine nucleobase  (intracellular)
   Genes: MetaCyc_GI1Q_4005_MONOMER

721. MNXR22393_i
   3 H(+) + L-threonate + oxalate(2-) <=> hydrogen peroxide + dehydroascorbate (bicyclic form)  (intracellular)

722. MNXR22392_i
   H(+) + H2O + L-dehydroascorbate <=> dehydroascorbate (bicyclic form)  (intracellular)

723. MNXR22391_i
   H(+) + 2,3-diketogulonate <=> dehydroascorbate (bicyclic form)  (intracellular)

724. MNXR22397_i
   3 H(+) + cyclic-2,3-O-oxalyl-L-threonate <=> dehydroascorbate (bicyclic form)  (intracellular)

725. MNXR62024_i, EC 1.3.8.-
   H(+) + isobutyryl-CoA + FAD <=> H(+) + FADH2 + methylacrylyl-CoA  (intracellular)

726. MNXR62029_i, EC 4.2.1.17
   H2O + methylacrylyl-CoA <=> 3-hydroxy-2-methylpropanoyl-CoA(4-)  (intracellular)
   Genes: MetaCyc_GI1Q_827_MONOMER or MetaCyc_GI1Q_2464_MONOMER or MetaCyc_GI1Q_3951_MONOMER

727. 3-Hydroxy-2-methylpropanoyl-CoA hydrolase, EC 3.1.2.4
   H(+) + CoA + 3-hydroxy-2-isobutyrate <=> 3-hydroxy-2-methylpropanoyl-CoA(4-) + H2O  (intracellular)
   Genes: MetaCyc_GI1Q_3951_MONOMER

728. MNXR22800_i
   2 a biotinylated [BCCP monomer] <=> a biotinylated [BCCP dimer]  (intracellular)

729. MNXR61478_i, EC 2.3.3.5
   H2O + oxaloacetate + propanoyl-CoA <=> H(+) + CoA + (2S,3S)-2-methylcitrate(3-)  (intracellular)
   Genes: MetaCyc_GI1Q_3575_MONOMER

730. MNXR33677_i, EC 4.2.1.79
   (Z)-but-2-ene-1,2,3-tricarboxylate + H2O <=> (2S,3S)-2-methylcitrate(3-)  (intracellular)
   Genes: MetaCyc_GI1Q_3574_MONOMER

731. MNXR61965_i, EC 5.3.1.12
   keto-D-fructuronate <=> D-glucuronate  (intracellular)
   Genes: MetaCyc_GI1Q_639_MONOMER

732. Acyl-CoA hydrolase, EC 3.1.2.18, 3.1.2.19, 3.1.2.20
   H2O + acyl-CoA <=> H(+) + CoA + fatty acid anion  (intracellular)
   Genes: MetaCyc_GI1Q_3460_MONOMER

733. MNXR444_i, EC 4.2.1.3
   H2O + cis-aconitate(3-) <=> D-threo-isocitrate(3-)  (intracellular)

734. RXN-14047
   citrate <=> D-threo-isocitrate(3-)  (intracellular)
   Genes: MetaCyc_GI1Q_2621_MONOMER or MetaCyc_GI1Q_3873_MONOMER

735. MNXR57496_i, EC 1.11.1.11
   H(+) + ascorbate + L-dehydroascorbate <=> 2 Ascorbate radical  (intracellular)

736. MNXR56782_i, EC 1.11.1.11
   2 H2O + 2 Ascorbate radical <=> 2 H(+) + 2 ascorbate + hydrogen peroxide  (intracellular)

737. MNXR22154_i, EC 1.11.1.11
   H(+) + 2 ascorbate + hydrogen peroxide <=> ascorbate + 2 H2O + L-dehydroascorbate  (intracellular)

738. citrate hydroxymutase, EC 4.2.1.3
   isocitrate(3-) <=> citrate  (intracellular)
   Genes: KO11_00565 or KO11_16440 or KO11_19925

739. 3-isopropylmalate dehydratase, EC 4.2.1.33
   (2S)-2-isopropylmalate(2-) <=> (2R,3S)-3-isopropylmalate(2-)  (intracellular)
   Genes: KO11_00355 or KO11_00350 or MetaCyc_GI1Q_3916_MONOMER or MetaCyc_GI1Q_3917_MONOMER

740. beta-Lactamhydrolase, EC 3.5.2.6
   beta-lactam + H2O <=> a substituted β-amino acid  (intracellular)
   Genes: MetaCyc_GI1Q_1325_MONOMER or MetaCyc_GI1Q_3539_MONOMER or MetaCyc_GI1Q_4245_MONOMER or MetaCyc_GI1Q_3096_MONOMER or MetaCyc_GI1Q_3298_MONOMER

741. MNXR55552_i, EC 2.7.6.5
   H(+) + guanosine 3',5'-bis(diphosphate) + AMP <=> ATP + GDP(2-)  (intracellular)
   Genes: MetaCyc_GI1Q_1000_MONOMER

742. MNXR63988_i, EC 1.17.4.-
   H2O + dGDP + an oxidized NrdH glutaredoxin-like protein <=> GDP(2-) + a reduced NrdH glutaredoxin-like protein  (intracellular)

743. MNXR63987_i, EC 1.17.4.-
   H2O + dADP + an oxidized NrdH glutaredoxin-like protein <=> ADP + a reduced NrdH glutaredoxin-like protein  (intracellular)

744. MNXR62119_i, EC 1.17.4.-
   CDP + an oxidized NrdH glutaredoxin-like protein <=> H2O + dCDP + a reduced NrdH glutaredoxin-like protein  (intracellular)

745. MNXR63986_i, EC 1.17.4.-
   UDP + a reduced NrdH glutaredoxin-like protein <=> H2O + dUDP + an oxidized NrdH glutaredoxin-like protein  (intracellular)

746. MNXR20373_i, EC 2.7.1.6
   H(+) + alpha-D-galactose 1-phosphate(2-) + ADP <=> ATP + alpha-D-galactose  (intracellular)
   Genes: MetaCyc_GI1Q_3179_MONOMER

747. MNXR8754_i, EC 5.1.3.3, 5.1.3.-
   beta-D-galactose <=> alpha-D-galactose  (intracellular)
   Genes: MetaCyc_GI1Q_1215_MONOMER or MetaCyc_GI1Q_2037_MONOMER or MetaCyc_GI1Q_4084_MONOMER or MetaCyc_GI1Q_4578_MONOMER or MetaCyc_GI1Q_3180_MONOMER

748. MNXR63859_i, EC 3.1.11.5
   double-stranded DNA <=> a 5'-phosphooligonucleotide  (intracellular)
   Genes: MetaCyc_GI1Q_935_MONOMER or MetaCyc_GI1Q_937_MONOMER or MetaCyc_GI1Q_938_MONOMER

749. MNXR61645_i, EC 3.1.21.1
   double-stranded DNA <=> a 5' phosphodinucleotide + a 5'-phosphooligonucleotide  (intracellular)
   Genes: MetaCyc_GI1Q_797_MONOMER

750. MNXR61929_i, EC 4.1.99.3
   cyclobutadipyrimidine <=> DNA-Adjacent-Pyrimidines  (intracellular)
   Genes: MetaCyc_GI1Q_3228_MONOMER

751. MNXR20792_i
   (S)-4,5-dihydroxypentane-2,3-dione <=> (2S,4S)-2-methyl-2,4-dihydroxydihydrofuran-3-one  (intracellular)

752. MNXR20794_i
   H2O + (2S,4S)-2-methyl-2,4-dihydroxydihydrofuran-3-one <=> (2S,4S)-2-methyl-2,3,3,4-tetrahydroxytetrahydrofuran  (intracellular)

753. MNXR58022_i, EC 3.1.3.25
   H2O + 1D-myo-inositol 6-phosphate(2-) <=> myo-inositol + phosphate  (intracellular)
   Genes: MetaCyc_GI1Q_4158_MONOMER